Organism: Homo sapiens
Category: Metabolic

## Description
A triglyceride (TG, triacylglycerol, TAG, or triacylglyceride) is an ester derived from glycerol and three fatty acids. Triglycerides are the main constituents of body fat in humans and other animals, as well as vegetable fat. They are also present in the blood to enable the bidirectional transference of adipose fat and blood glucose from the liver, and are a major component of human skin oils. (Wikipedia) De novo biosynthesis of triglycerides is also known as the phosphatidic acid pathway, and it is mainly associated with the liver and adipose tissue. All membrane-localized enzymes are coloured dark green in the image. First, dihydroxyacetone phosphate (or glycerone phosphate) from glycolysis is used by the cytosolic enzyme glycerol-3-phosphate dehydrogenase [NAD(+)] to synthesize sn-glycerol 3-phosphate. Second, the mitochondrial outer membrane enzyme glycerol-3-phosphate acyltransferase esterifies an acyl-group to the sn-1 position of sn-glycerol 3-phosphate to form 1-acyl-sn-glycerol 3-phosphate (lysophosphatidic acid or LPA). The next three steps are localized to the endoplasmic reticulum membrane. The enzyme 1-acyl-sn-glycerol-3-phosphate acyltransferase converts LPA into phosphatidic acid (1,2-diacyl-sn-glycerol 3-phosphate) by esterifying an acyl-group to the sn-2 position of the glycerol backbone. Next, magnesium-dependent phosphatidate phosphatase catalyzes the conversion of phosphatidic acid into diacylglycerol. Last, the enzyme diacylglycerol O-acyltransferase synthesizes triacylglycerol from diacylglycerol and a fatty acyl-CoA.

## Proteins
Glycerol-3-phosphate acyltransferase 1, mitochondrial (GPAM, Q9HCL2); Glycerol-3-phosphate dehydrogenase [NAD(+)], cytoplasmic (GPD1, P21695); 1-acyl-sn-glycerol-3-phosphate acyltransferase alpha (AGPAT1, Q99943); Diacylglycerol O-acyltransferase 1 (DGAT1, O75907); Phosphatidate phosphatase LPIN1 (LPIN1, Q14693)

## Metabolites
Coenzyme A; DG(20:0/24:1(15Z)/0:0); Dihydroxyacetone phosphate; Docosanoyl-CoA; Eicosanoyl-CoA; Glycerol 3-phosphate; Hydrogen Ion; LPA(20:0/0:0); NAD; NADH; Nervonoyl-CoA; PA(20:0/24:1(15Z)); Phosphate; TG(20:0/24:1(15Z)/22:0); Water

## Reactions and transport
1. NADH + Dihydroxyacetone phosphate + Hydrogen Ion => NAD + Glycerol 3-phosphate; enzyme: Glycerol-3-phosphate dehydrogenase [NAD(+)], cytoplasmic (GPD1)
2. Eicosanoyl-CoA + Glycerol 3-phosphate => Coenzyme A + LPA(20:0/0:0); enzyme: Glycerol-3-phosphate acyltransferase 1, mitochondrial (GPAM)
3. Nervonoyl-CoA + LPA(20:0/0:0) => Coenzyme A + PA(20:0/24:1(15Z)); enzyme: 1-acyl-sn-glycerol-3-phosphate acyltransferase alpha (AGPAT1)
4. Water + PA(20:0/24:1(15Z)) => DG(20:0/24:1(15Z)/0:0) + Phosphate; enzyme: Phosphatidate phosphatase LPIN1 (LPIN1)
5. Docosanoyl-CoA + DG(20:0/24:1(15Z)/0:0) => Coenzyme A + TG(20:0/24:1(15Z)/22:0); enzyme: Diacylglycerol O-acyltransferase 1 (DGAT1)

## Linked pathways
Glycolysis via Dihydroxyacetone phosphate

## References
PMID 18238778, PMID 21873652, PMID 16214399, PMID 8944226, PMID 24549054, PMID 7772607, PMID 14702039, PMID 17974005

Pathway: De Novo Triacylglycerol Biosynthesis TG(20:0/24:1(15Z)/22:0) (SMP0019181, PW020056)